Xylene degradation in Clostridium perfringens E str JGS1987
Subsystem of AGORA2 Clostridium perfringens E str JGS1987, a genome-scale metabolic model of Clostridium perfringens E str JGS1987, version 2.01. It holds 3 reactions and 3 genes.

reaction | equation | compartment | EC | gene rule | PMID
HCMODCL: 2-Hydroxy-3-carboxy-6-oxo-7-methylocta-2,4-dienoate carboxy-lyase | 2-Hydroxy-3-carboxy-6-oxo-7-methylocta-2,4-dienoate + H+ <-> 2-Hydroxy-6-oxo-7-methylocta-2,4-dienoate + CO2 | cytosol | - | WP_003466816.1 or WP_003461199.1 | -
HMODAH: 2-Hydroxy-6-oxo-7-methylocta-2,4-dienoate acylhydrolase | 2-Hydroxy-6-oxo-7-methylocta-2,4-dienoate + H2O <-> H+ + Isobutyrate, 2-Methylpropanoate + 2-Oxopent-4-enoate | cytosol | - | AC3_RS05715 | -
HMSALD: 2-hydroxymuconic semi-aldehyde (m-xylene) | Acetate + H+ + 2-Oxopent-4-enoate <-> 2-Hydroxy-6-oxo-hept-2,4-dienoate + H2O | cytosol | - | AC3_RS05715 | -

Genes: WP_003466816.1, WP_003461199.1, AC3_RS05715